One subsystem of Gut microbiome atlas model msp_0380, a genome-scale metabolic model of Streptococcus salivarius (metagenomic species pangenome msp_0380): 3 reactions.
The model file names no subsystems; reactions are grouped by the subsystem or pathway that their identifiers have in BiGG, VMH, KEGG or MetaCyc, so a group may be only a fragment of its pathway.

1. Isocitrate:NADP+ oxidoreductase (decarboxylating), EC 1.1.1.42
   NADP + Isocitrate -> NADPH + CO2 + 2-Oxoglutarate  (cytosol)

2. glutathione hydralase (periplasmic), EC 2.3.2.2, 3.4.11.4
   H2O + GSH <-> L-Glutamate + Cys-Gly  (cytosol)

3. membrane alanyl aminopeptidase, EC 3.4.11.2, 3.4.11.1, 3.4.11.23, 3.4.13.3
   H2O + Cys-Gly <-> Glycine + L-Cysteine  (cytosol)

Subsystem: Glutathione metabolism